Ltho_smetana (saranicolesousa/S4WC): Fatty acid elongation
Organism: an organism or community that the file does not name
170 reactions and 7 genes.
The model file names no subsystems; reactions are grouped by the subsystem or pathway that their identifiers have in BiGG, VMH, KEGG or MetaCyc, so a group may be only a fragment of its pathway.

reaction | equation | compartment | EC | gene rule | PMID
3-hydroxyacyl-CoA dehydrogenase (1.1.1.35|1.1.1.211) | 3-oxo-hexacosanoyl-CoA(4-) + H+ + NADPH(4-) → (S)-3-hydroxyhexacosanoyl-CoA + NADP(3-) | endoplasmic reticulum | 1.1.1.35, 1.1.1.211, 2.3.1.16 | XP_002552003.1 or XP_002553826.1 | -
enoyl-CoA hydratase (4.2.1.17|4.2.1.74) | (S)-3-hydroxyhexacosanoyl-CoA → H2O + (2E)-hexacosenoyl-CoA | endoplasmic reticulum | 4.2.1.17, 4.2.1.74, 1.1.1.35, 2.3.1.16 | XP_002553897.1 or XP_002551843.1 | -
3-hydroxyacyl-CoA dehydrogenase (1.1.1.35|1.1.1.211) | 3-oxo-docosanoyl-CoA(4-) + H+ + NADPH(4-) → (3S)-3-hydroxy-docosanoyl-CoA(4-) + NADP(3-) | endoplasmic reticulum | 1.1.1.35, 1.1.1.211, 2.3.1.16 | XP_002552003.1 or XP_002553826.1 | -
enoyl-CoA hydratase (4.2.1.17|4.2.1.74) | (3S)-3-hydroxy-docosanoyl-CoA(4-) → (2E)-docosenoyl-CoA + H2O | endoplasmic reticulum | 4.2.1.17, 4.2.1.74 | XP_002555473.1 | -
3-hydroxyacyl-CoA dehydrogenase (1.1.1.35|1.1.1.211) | 3-oxo-tetracosanoyl-CoA + H+ + NADPH(4-) → (R)-3-hydroxy-tetracosanoyl-CoA + NADP(3-) | endoplasmic reticulum | 1.1.1.35, 1.1.1.211, 2.3.1.16 | XP_002552003.1 or XP_002553826.1 | -
enoyl-CoA hydratase (4.2.1.17|4.2.1.74) | (R)-3-hydroxy-tetracosanoyl-CoA → H2O + (2E)-tetracosenoyl-CoA | endoplasmic reticulum | 4.2.1.17, 4.2.1.74 | XP_002555473.1 | -
3-hydroxyacyl-CoA dehydrogenase (1.1.1.35|1.1.1.211) | 3-oxo-icosanoyl-CoA(4-) + H+ + NADPH(4-) → (R)-3-hydroxy-icosanoyl-CoA(4-) + NADP(3-) | endoplasmic reticulum | 1.1.1.35, 1.1.1.211, 2.3.1.16 | XP_002552003.1 or XP_002553826.1 | -
enoyl-CoA hydratase (4.2.1.17|4.2.1.74) | (R)-3-hydroxy-icosanoyl-CoA(4-) → (2E)-icosenoyl-CoA + H2O | endoplasmic reticulum | 4.2.1.17, 4.2.1.74, 1.1.1.35, 2.3.1.16 | XP_002553897.1 or XP_002551843.1 | -
palmitoyl-CoA hydrolase (3.1.2.2|3.1.2.22) | (3Z)-octenoyl-CoA + H2O → (3Z)-octenoate + coenzyme A(4-) + H+ | mitochondrion | 3.1.2.2, 3.1.2.22 | XP_002551854.1 | -
3-ketoacyl-CoA thiolase (2.3.1.16) | 3-oxo-(5Z)-dodecenoyl-CoA + coenzyme A(4-) → acetyl-CoA(4-) + (3Z)-decenoyl-CoA | mitochondrion | 2.3.1.16 | XP_002553517.1 | -
3-ketoacyl-CoA thiolase (2.3.1.16) | 3-oxo-(7Z)-tetradecenoyl-CoA + coenzyme A(4-) → acetyl-CoA(4-) + (5Z)-dodecenoyl-CoA | mitochondrion | 2.3.1.16 | XP_002553517.1 | -
3-ketoacyl-CoA thiolase (2.3.1.16) | 3-oxo-(9Z)-palmitoleoyl-CoA + coenzyme A(4-) + 2 H+ → (7Z)-tetradecenoyl-CoA + acetyl-CoA(4-) | mitochondrion | 2.3.1.16 | XP_002553517.1 | -
3-ketoacyl-CoA thiolase (2.3.1.16) | 3-oxo-decanoyl-CoA + coenzyme A(4-) → acetyl-CoA(4-) + octanoyl-CoA(4-) | mitochondrion | 2.3.1.16 | XP_002553517.1 | -
3-ketoacyl-CoA thiolase (2.3.1.16) | 3-oxo-lauroyl-CoA + coenzyme A(4-) → acetyl-CoA(4-) + decanoyl-CoA | mitochondrion | 2.3.1.16 | XP_002553517.1 | -
3-ketoacyl-CoA thiolase (2.3.1.16) | 3-oxo-palmitoyl-CoA + coenzyme A(4-) → acetyl-CoA(4-) + myristoyl-CoA(4-) | mitochondrion | 2.3.1.16 | XP_002553517.1 | -
3-ketoacyl-CoA thiolase (2.3.1.16)_0_1_1_1_1_0_1_1_1_1_0_1_1_1_1_0_1_1_1_1_0_1_1_1_1 | 3-oxo-stearoyl-CoA + coenzyme A(4-) → acetyl-CoA(4-) + palmitoyl-CoA(4-) | mitochondrion | 2.3.1.16 | XP_002553517.1 | -
palmitoyl-CoA hydrolase (3.1.2.2|3.1.2.22) | H2O + palmitoyl-CoA(4-) → coenzyme A(4-) + H+ + palmitate | mitochondrion | 3.1.2.2, 3.1.2.22 | XP_002551854.1 | -
enoyl-CoA hydratase (4.2.1.17|4.2.1.74) | (2E,9Z)-hexadecadienoyl-CoA + H2O → (R)-3-hydroxy-(9Z)-hexadecenoyl-CoA | mitochondrion | 4.2.1.17, 4.2.1.74, 1.1.1.35, 2.3.1.16 | XP_002553897.1 or XP_002551843.1 | -
3-hydroxyacyl-CoA dehydrogenase (1.1.1.35|1.1.1.211) | (R)-3-hydroxy-(9Z)-hexadecenoyl-CoA + NAD(1-) → 3-oxo-(9Z)-palmitoleoyl-CoA + H+ + NADH(2-) | mitochondrion | 1.1.1.35, 1.1.1.211, 2.3.1.16 | XP_002552003.1 or XP_002553826.1 | -
enoyl-CoA hydratase (4.2.1.17|4.2.1.74) | (2E,9Z)-hexadecadienoyl-CoA + H2O → (R)-3-hydroxy-(9Z)-hexadecenoyl-CoA | peroxisome | 4.2.1.17, 4.2.1.74, 1.1.1.35, 2.3.1.16 | XP_002553897.1 or XP_002551843.1 | -
3-hydroxyacyl-CoA dehydrogenase (1.1.1.35|1.1.1.211) | (R)-3-hydroxy-(9Z)-hexadecenoyl-CoA + NAD(1-) → 3-oxo-(9Z)-palmitoleoyl-CoA + H+ + NADH(2-) | peroxisome | 1.1.1.35, 1.1.1.211, 2.3.1.16 | XP_002552003.1 or XP_002553826.1 | -
3-ketoacyl-CoA thiolase (2.3.1.16) | 3-oxo-(9Z)-palmitoleoyl-CoA + coenzyme A(4-) + 2 H+ → (7Z)-tetradecenoyl-CoA + acetyl-CoA(4-) | peroxisome | 2.3.1.16 | XP_002553517.1 | -
enoyl-CoA hydratase (4.2.1.17|4.2.1.74) | (2E,7Z)-tetradecadienoyl-CoA + H2O → (R)-3-hydroxy-(7Z)-tetradecenoyl-CoA | mitochondrion | 4.2.1.17, 4.2.1.74, 1.1.1.35, 2.3.1.16 | XP_002553897.1 or XP_002551843.1 | -
3-hydroxyacyl-CoA dehydrogenase (1.1.1.35|1.1.1.211) | (R)-3-hydroxy-(7Z)-tetradecenoyl-CoA + NAD(1-) → 3-oxo-(7Z)-tetradecenoyl-CoA + H+ + NADH(2-) | mitochondrion | 1.1.1.35, 1.1.1.211, 2.3.1.16 | XP_002552003.1 or XP_002553826.1 | -
enoyl-CoA hydratase (4.2.1.17|4.2.1.74) | (2E,7Z)-tetradecadienoyl-CoA + H2O → (R)-3-hydroxy-(7Z)-tetradecenoyl-CoA | peroxisome | 4.2.1.17, 4.2.1.74, 1.1.1.35, 2.3.1.16 | XP_002553897.1 or XP_002551843.1 | -
3-hydroxyacyl-CoA dehydrogenase (1.1.1.35|1.1.1.211) | (R)-3-hydroxy-(7Z)-tetradecenoyl-CoA + NAD(1-) → 3-oxo-(7Z)-tetradecenoyl-CoA + H+ + NADH(2-) | peroxisome | 1.1.1.35, 1.1.1.211, 2.3.1.16 | XP_002552003.1 or XP_002553826.1 | -
3-ketoacyl-CoA thiolase (2.3.1.16) | 3-oxo-(7Z)-tetradecenoyl-CoA + coenzyme A(4-) → (5Z)-dodecenoyl-CoA + acetyl-CoA(4-) | peroxisome | 2.3.1.16 | XP_002553517.1 | -
enoyl-CoA hydratase (4.2.1.17|4.2.1.74) | (2E,5Z)-dodecadienoyl-CoA + H2O → (R)-3-hydroxy-(5Z)-dodecenoyl-CoA | mitochondrion | 4.2.1.17, 4.2.1.74, 1.1.1.35, 2.3.1.16 | XP_002553897.1 or XP_002551843.1 | -
3-hydroxyacyl-CoA dehydrogenase (1.1.1.35|1.1.1.211) | (R)-3-hydroxy-(5Z)-dodecenoyl-CoA + NAD(1-) → 3-oxo-(5Z)-dodecenoyl-CoA + H+ + NADH(2-) | mitochondrion | 1.1.1.35, 1.1.1.211, 2.3.1.16 | XP_002552003.1 or XP_002553826.1 | -
enoyl-CoA hydratase (4.2.1.17|4.2.1.74) | (2E,5Z)-dodecadienoyl-CoA + H2O → (R)-3-hydroxy-(5Z)-dodecenoyl-CoA | peroxisome | 4.2.1.17, 4.2.1.74, 1.1.1.35, 2.3.1.16 | XP_002553897.1 or XP_002551843.1 | -
3-hydroxyacyl-CoA dehydrogenase (1.1.1.35|1.1.1.211) | (R)-3-hydroxy-(5Z)-dodecenoyl-CoA + NAD(1-) → 3-oxo-(5Z)-dodecenoyl-CoA + H+ + NADH(2-) | peroxisome | 1.1.1.35, 1.1.1.211, 2.3.1.16 | XP_002552003.1 or XP_002553826.1 | -
3-ketoacyl-CoA thiolase (2.3.1.16) | 3-oxo-(5Z)-dodecenoyl-CoA + coenzyme A(4-) → acetyl-CoA(4-) + (3Z)-decenoyl-CoA | peroxisome | 2.3.1.16 | XP_002553517.1 | -
enoyl-CoA hydratase (4.2.1.17|4.2.1.74) | (2E,9Z)-octadecadienoyl-CoA + H2O → (R)-3-hydroxy-(9Z)-octadecenoyl-CoA | peroxisome | 4.2.1.17, 4.2.1.74, 1.1.1.35, 2.3.1.16 | XP_002553897.1 or XP_002551843.1 | -
long-chain acyl-CoA dehydrogenase (1.3.8.8|1.3.8.7|1.3.8.9) | (R)-3-hydroxy-(9Z)-octadecenoyl-CoA + NAD(1-) → 3-oxo-(9Z)-octadecenoyl-CoA + H+ + NADH(2-) | peroxisome | 1.1.1.211 | XP_002552003.1 or XP_002553826.1 | -
3-ketoacyl-CoA thiolase (2.3.1.16) | 3-oxo-(9Z)-octadecenoyl-CoA + coenzyme A(4-) + 2 H+ → (7Z)-hexadecenoyl-CoA + acetyl-CoA(4-) | peroxisome | 2.3.1.16 | XP_002553517.1 | -
enoyl-CoA hydratase (4.2.1.17|4.2.1.74) | (2E,7Z)-hexadecadienoyl-CoA + H2O → (R)-3-hydroxy-(7Z)-hexadecenoyl-CoA | peroxisome | 4.2.1.17, 4.2.1.74, 1.1.1.35, 2.3.1.16 | XP_002553897.1 or XP_002551843.1 | -
3-hydroxyacyl-CoA dehydrogenase (1.1.1.35|1.1.1.211) | (R)-3-hydroxy-(7Z)-hexadecenoyl-CoA + NAD(1-) → 3-oxo-(7Z)-hexadecenoyl-CoA + H+ + NADH(2-) | peroxisome | 1.1.1.35, 1.1.1.211, 2.3.1.16 | XP_002552003.1 or XP_002553826.1 | -
3-ketoacyl-CoA thiolase (2.3.1.16) | 3-oxo-(7Z)-hexadecenoyl-CoA + coenzyme A(4-) + 2 H+ → (5Z)-tetradecenoyl-CoA + acetyl-CoA(4-) | peroxisome | 2.3.1.16 | XP_002553517.1 | -
enoyl-CoA hydratase (4.2.1.17|4.2.1.74) | (2E,9Z,12Z,15Z)-alpha-linolenoyl-CoA + H2O + 2 H+ → (R)-3-hydroxy-(9Z,12Z,15Z)-alpha-Linolenoyl-CoA | peroxisome | 4.2.1.17, 4.2.1.74, 1.1.1.35, 2.3.1.16 | XP_002553897.1 or XP_002551843.1 | -
3-hydroxyacyl-CoA dehydrogenase (1.1.1.35|1.1.1.211) | (R)-3-hydroxy-(9Z,12Z,15Z)-alpha-Linolenoyl-CoA + NAD(1-) → 3-oxo-(9Z,12Z,15Z)-alpha-Linolenoyl-CoA + H+ + NADH(2-) | peroxisome | 1.1.1.35, 1.1.1.211, 2.3.1.16 | XP_002552003.1 or XP_002553826.1 | -
3-ketoacyl-CoA thiolase (2.3.1.16) | 3-oxo-(9Z,12Z,15Z)-alpha-Linolenoyl-CoA + coenzyme A(4-) → (7Z,10Z,13Z)-hexadecatrienoyl-CoA + acetyl-CoA(4-) | peroxisome | 2.3.1.16 | XP_002553517.1 | -
enoyl-CoA hydratase (4.2.1.17|4.2.1.74) | (2E,7Z,10Z,13Z)-hexadecatetraenoyl-CoA + H2O → (R)-3-hydroxy-(7Z,10Z,13Z)-hexadecatrienoyl-CoA | peroxisome | 4.2.1.17, 4.2.1.74, 1.1.1.35, 2.3.1.16 | XP_002553897.1 or XP_002551843.1 | -
3-hydroxyacyl-CoA dehydrogenase (1.1.1.35|1.1.1.211) | (R)-3-hydroxy-(7Z,10Z,13Z)-hexadecatrienoyl-CoA + NAD(1-) → 3-oxo-(7Z,10Z,13Z)-hexadecatrienoyl-CoA + H+ + NADH(2-) | peroxisome | 1.1.1.35, 1.1.1.211, 2.3.1.16 | XP_002552003.1 or XP_002553826.1 | -
3-ketoacyl-CoA thiolase (2.3.1.16) | 3-oxo-(7Z,10Z,13Z)-hexadecatrienoyl-CoA + coenzyme A(4-) → (5Z,8Z,11Z)-tetradecatrienoyl-CoA + acetyl-CoA(4-) | peroxisome | 2.3.1.16 | XP_002553517.1 | -
enoyl-CoA hydratase (4.2.1.17|4.2.1.74) | (2E,8Z,11Z)-tetradecatrienoyl-CoA + H2O → (R)-3-hydroxy-(8Z,11Z)-tetradecadienoyl-CoA | peroxisome | 4.2.1.17, 4.2.1.74, 1.1.1.35, 2.3.1.16 | XP_002553897.1 or XP_002551843.1 | -
3-hydroxyacyl-CoA dehydrogenase (1.1.1.35|1.1.1.211) | (R)-3-hydroxy-(8Z,11Z)-tetradecadienoyl-CoA + NAD(1-) + H+ → 3-oxo-(8Z,11Z)-tetradecadienoyl-CoA + NADH(2-) | peroxisome | 1.1.1.35, 1.1.1.211, 2.3.1.16 | XP_002552003.1 or XP_002553826.1 | -
3-ketoacyl-CoA thiolase (2.3.1.16) | 3-oxo-(8Z,11Z)-tetradecadienoyl-CoA + coenzyme A(4-) → acetyl-CoA(4-) + (6Z,9Z)-dodecadienoyl-CoA + 2 H+ | peroxisome | 2.3.1.16 | XP_002553517.1 | -
enoyl-CoA hydratase (4.2.1.17|4.2.1.74) | (2E,6Z,9Z)-dodecatrienoyl-CoA + H2O → (R)-3-hydroxy-(6Z,9Z)-dodecadienoyl-CoA | peroxisome | 4.2.1.17, 4.2.1.74, 1.1.1.35, 2.3.1.16 | XP_002553897.1 or XP_002551843.1 | -
3-hydroxyacyl-CoA dehydrogenase (1.1.1.35|1.1.1.211) | (R)-3-hydroxy-(6Z,9Z)-dodecadienoyl-CoA + NAD(1-) + H+ → 3-oxo-(6Z,9Z)-dodecadienoyl-CoA + NADH(2-) | peroxisome | 1.1.1.35, 1.1.1.211, 2.3.1.16 | XP_002552003.1 or XP_002553826.1 | -
3-ketoacyl-CoA thiolase (2.3.1.16) | 3-oxo-(6Z,9Z)-dodecadienoyl-CoA + coenzyme A(4-) → acetyl-CoA(4-) + (4Z,7Z)-decadienoyl-CoA | peroxisome | 2.3.1.16 | XP_002553517.1 | -
enoyl-CoA hydratase (4.2.1.17|4.2.1.74) | (2E,7Z)-decadienoyl-CoA + H2O → (R)-3-hydroxy-(7Z)-decenoyl-CoA | peroxisome | 4.2.1.17, 4.2.1.74, 1.1.1.35, 2.3.1.16 | XP_002553897.1 or XP_002551843.1 | -
3-hydroxyacyl-CoA dehydrogenase (1.1.1.35|1.1.1.211) | (R)-3-hydroxy-(7Z)-decenoyl-CoA + NAD(1-) → 3-oxo-(7Z)-decenoyl-CoA + H+ + NADH(2-) | peroxisome | 1.1.1.35, 1.1.1.211, 2.3.1.16 | XP_002552003.1 or XP_002553826.1 | -
3-ketoacyl-CoA thiolase (2.3.1.16) | 3-oxo-(7Z)-decenoyl-CoA + coenzyme A(4-) → acetyl-CoA(4-) + (5Z)-octenoyl-CoA + 2 H+ | peroxisome | 2.3.1.16 | XP_002553517.1 | -
enoyl-CoA hydratase (4.2.1.17|4.2.1.74) | (2E,9Z,12Z)-linoleoyl-CoA + H2O → (R)-3-hydroxy-(9Z,12Z)-Linoleoyl-CoA | peroxisome | 4.2.1.17, 4.2.1.74, 1.1.1.35, 2.3.1.16 | XP_002553897.1 or XP_002551843.1 | -
3-hydroxyacyl-CoA dehydrogenase (1.1.1.35|1.1.1.211) | (R)-3-hydroxy-(9Z,12Z)-Linoleoyl-CoA + NAD(1-) → 3-oxo-(9Z,12Z)-Linoleoyl-CoA + H+ + NADH(2-) | peroxisome | 1.1.1.35, 1.1.1.211, 2.3.1.16 | XP_002552003.1 or XP_002553826.1 | -
3-ketoacyl-CoA thiolase (2.3.1.16) | 3-oxo-(9Z,12Z)-Linoleoyl-CoA + coenzyme A(4-) → (7Z,10Z)-hexadecadienoyl-CoA + acetyl-CoA(4-) | peroxisome | 2.3.1.16 | XP_002553517.1 | -
enoyl-CoA hydratase (4.2.1.17|4.2.1.74) | (2E,7Z,10Z)-hexadecatrienoyl-CoA + H2O → (R)-3-hydroxy-(7Z,10Z)-hexadecadienoyl-CoA | peroxisome | 4.2.1.17, 4.2.1.74, 1.1.1.35, 2.3.1.16 | XP_002553897.1 or XP_002551843.1 | -
3-hydroxyacyl-CoA dehydrogenase (1.1.1.35|1.1.1.211) | (R)-3-hydroxy-(7Z,10Z)-hexadecadienoyl-CoA + NAD(1-) → 3-oxo-(7Z,10Z)-hexadecadienoyl-CoA + H+ + NADH(2-) | peroxisome | 1.1.1.35, 1.1.1.211, 2.3.1.16 | XP_002552003.1 or XP_002553826.1 | -
3-ketoacyl-CoA thiolase (2.3.1.16) | 3-oxo-(7Z,10Z)-hexadecadienoyl-CoA + coenzyme A(4-) → (5Z,8Z)-tetradecadienoyl-CoA + acetyl-CoA(4-) | peroxisome | 2.3.1.16 | XP_002553517.1 | -
enoyl-CoA hydratase (4.2.1.17|4.2.1.74) | (2E,5Z,8Z)-tetradecatrienoyl-CoA + H2O → (R)-3-hydroxy-(5Z,8Z)-tetradecadienoyl-CoA | peroxisome | 4.2.1.17, 4.2.1.74, 1.1.1.35, 2.3.1.16 | XP_002553897.1 or XP_002551843.1 | -
3-hydroxyacyl-CoA dehydrogenase (1.1.1.35|1.1.1.211) | (R)-3-hydroxy-(5Z,8Z)-tetradecadienoyl-CoA + NAD(1-) → 3-oxo-(5Z,8Z)-tetradecadienoyl-CoA + H+ + NADH(2-) | peroxisome | 1.1.1.35, 1.1.1.211, 2.3.1.16 | XP_002552003.1 or XP_002553826.1 | -
3-ketoacyl-CoA thiolase (2.3.1.16) | 3-oxo-(5Z,8Z)-tetradecadienoyl-CoA + coenzyme A(4-) + 2 H+ → acetyl-CoA(4-) + (3Z,6Z)-dodecadienoyl-CoA | peroxisome | 2.3.1.16 | XP_002553517.1 | -
enoyl-CoA hydratase (4.2.1.17|4.2.1.74) | (2E,6Z)-dodecadienoyl-CoA + H2O → (R)-3-hydroxy-(6Z)-dodecenoyl-CoA | peroxisome | 4.2.1.17, 4.2.1.74, 1.1.1.35, 2.3.1.16 | XP_002553897.1 or XP_002551843.1 | -
3-hydroxyacyl-CoA dehydrogenase (1.1.1.35|1.1.1.211) | (R)-3-hydroxy-(6Z)-dodecenoyl-CoA + NAD(1-) → 3-oxo-(6Z)-dodecenoyl-CoA + H+ + NADH(2-) | peroxisome | 1.1.1.35, 1.1.1.211, 2.3.1.16 | XP_002552003.1 or XP_002553826.1 | -
3-ketoacyl-CoA thiolase (2.3.1.16) | 3-oxo-(6Z)-dodecenoyl-CoA + coenzyme A(4-) → acetyl-CoA(4-) + (4Z)-decenoyl-CoA | peroxisome | 2.3.1.16 | XP_002553517.1 | -
enoyl-CoA hydratase (4.2.1.17|4.2.1.74) | (2E,8Z)-tetradecadienoyl-CoA + H2O → (R)-3-hydroxy-(8Z)-tetradecenoyl-CoA | peroxisome | 4.2.1.17, 4.2.1.74, 1.1.1.35, 2.3.1.16 | XP_002553897.1 or XP_002551843.1 | -
3-hydroxyacyl-CoA dehydrogenase (1.1.1.35|1.1.1.211) | (R)-3-hydroxy-(8Z)-tetradecenoyl-CoA + NAD(1-) → 3-oxo-(8Z)-tetradecenoyl-CoA + H+ + NADH(2-) | peroxisome | 1.1.1.35, 1.1.1.211, 2.3.1.16 | XP_002552003.1 or XP_002553826.1 | -
3-ketoacyl-CoA thiolase (2.3.1.16) | 3-oxo-(8Z)-tetradecenoyl-CoA + coenzyme A(4-) → acetyl-CoA(4-) + (6Z)-dodecenoyl-CoA | peroxisome | 2.3.1.16 | XP_002553517.1 | -
enoyl-CoA hydratase (4.2.1.17|4.2.1.74) | (2E,5Z,8Z,11Z)-tetradecatetraenoyl-CoA + H2O → (R)-3-hydroxy-(5Z,8Z,11Z)-tetradecatrienoyl-CoA | peroxisome | 4.2.1.17, 4.2.1.74, 1.1.1.35, 2.3.1.16 | XP_002553897.1 or XP_002551843.1 | -
3-hydroxyacyl-CoA dehydrogenase (1.1.1.35|1.1.1.211) | (R)-3-hydroxy-(5Z,8Z,11Z)-tetradecatrienoyl-CoA + NAD(1-) → 3-oxo-(5Z,8Z,11Z)-tetradecatrienoyl-CoA + NADH(2-) | peroxisome | 1.1.1.35, 1.1.1.211, 2.3.1.16 | XP_002552003.1 or XP_002553826.1 | -
3-ketoacyl-CoA thiolase (2.3.1.16) | 3-oxo-(5Z,8Z,11Z)-tetradecatrienoyl-CoA + coenzyme A(4-) → acetyl-CoA(4-) + (3Z,6Z,9Z)-dodecatrienoyl-CoA | peroxisome | 2.3.1.16 | XP_002553517.1 | -
enoyl-CoA hydratase (4.2.1.17|4.2.1.74) | (2E,5Z)-octadienoyl-CoA + H2O + 2 H+ → (R)-3-hydroxy-(5Z)-octenoyl-CoA | peroxisome | 4.2.1.17, 4.2.1.74, 1.1.1.35, 2.3.1.16 | XP_002553897.1 or XP_002551843.1 | -
3-hydroxyacyl-CoA dehydrogenase (1.1.1.35|1.1.1.211) | (R)-3-hydroxy-(5Z)-octenoyl-CoA + NAD(1-) → 3-oxo-(5Z)-octenoyl-CoA + 3 H+ + NADH(2-) | peroxisome | 1.1.1.35, 1.1.1.211, 2.3.1.16 | XP_002552003.1 or XP_002553826.1 | -
3-ketoacyl-CoA thiolase (2.3.1.16) | 3-oxo-(5Z)-octenoyl-CoA + coenzyme A(4-) → acetyl-CoA(4-) + (3Z)-hexenoyl-CoA | peroxisome | 2.3.1.16 | XP_002553517.1 | -
enoyl-CoA hydratase (4.2.1.17|4.2.1.74) | (2E,5Z)-tetradecadienoyl-CoA + H2O → (R)-3-hydroxy-(5Z)-tetradecenoyl-CoA | peroxisome | 4.2.1.17, 4.2.1.74, 1.1.1.35, 2.3.1.16 | XP_002553897.1 or XP_002551843.1 | -
3-hydroxyacyl-CoA dehydrogenase (1.1.1.35|1.1.1.211) | (R)-3-hydroxy-(5Z)-tetradecenoyl-CoA + NAD(1-) → 3-oxo-(5Z)-tetradecenoyl-CoA + H+ + NADH(2-) | peroxisome | 1.1.1.35, 1.1.1.211, 2.3.1.16 | XP_002552003.1 or XP_002553826.1 | -
3-ketoacyl-CoA thiolase (2.3.1.16) | 3-oxo-(5Z)-tetradecenoyl-CoA + coenzyme A(4-) → acetyl-CoA(4-) + (3Z)-dodecenoyl-CoA | peroxisome | 2.3.1.16 | XP_002553517.1 | -
enoyl-CoA hydratase (4.2.1.17|4.2.1.74) | H2O + (2E)-hexacosenoyl-CoA → (R)-3-hydroxy-hexacosanoyl-CoA | peroxisome | 4.2.1.17, 4.2.1.74, 1.1.1.35, 2.3.1.16 | XP_002553897.1 or XP_002551843.1 | -
3-hydroxyacyl-CoA dehydrogenase (1.1.1.35|1.1.1.211) | (R)-3-hydroxy-hexacosanoyl-CoA + NAD(1-) → 3-oxo-hexacosanoyl-CoA(4-) + H+ + NADH(2-) | peroxisome | 1.1.1.35, 1.1.1.211, 2.3.1.16 | XP_002552003.1 or XP_002553826.1 | -
3-ketoacyl-CoA thiolase (2.3.1.16) | 3-oxo-hexacosanoyl-CoA(4-) + coenzyme A(4-) → acetyl-CoA(4-) + tetracosanoyl-CoA | peroxisome | 2.3.1.16 | XP_002553517.1 | -
enoyl-CoA hydratase (4.2.1.17|4.2.1.74) | (2E)-crotonoyl-CoA + H2O → (R)-3-hydroxy-butanoyl-CoA | peroxisome | 4.2.1.17, 4.2.1.74, 1.1.1.35, 2.3.1.16 | XP_002553897.1 or XP_002551843.1 | -
enoyl-CoA hydratase (4.2.1.17|4.2.1.74) | (2E)-icosenoyl-CoA + H2O → (R)-3-hydroxy-icosanoyl-CoA(4-) | peroxisome | 4.2.1.17, 4.2.1.74, 1.1.1.35, 2.3.1.16 | XP_002553897.1 or XP_002551843.1 | -
3-hydroxyacyl-CoA dehydrogenase (1.1.1.35|1.1.1.211) | (R)-3-hydroxy-icosanoyl-CoA(4-) + NAD(1-) → 3-oxo-icosanoyl-CoA(4-) + H+ + NADH(2-) | peroxisome | 1.1.1.35, 1.1.1.211, 2.3.1.16 | XP_002552003.1 or XP_002553826.1 | -
3-ketoacyl-CoA thiolase (2.3.1.16) | 3-oxo-icosanoyl-CoA(4-) + coenzyme A(4-) → acetyl-CoA(4-) + stearoyl-CoA(4-) | peroxisome | 2.3.1.16 | XP_002553517.1 | -
enoyl-CoA hydratase (4.2.1.17|4.2.1.74) | (2E)-hexenoyl-CoA + H2O → (R)-3-hydroxy-hexanoyl-CoA | peroxisome | 4.2.1.17, 4.2.1.74, 1.1.1.35, 2.3.1.16 | XP_002553897.1 or XP_002551843.1 | -
3-hydroxyacyl-CoA dehydrogenase (1.1.1.35|1.1.1.211) | (R)-3-hydroxy-hexanoyl-CoA + NAD(1-) → 3-oxo-hexanoyl-CoA + H+ + NADH(2-) | peroxisome | 1.1.1.35, 1.1.1.211, 2.3.1.16 | XP_002552003.1 or XP_002553826.1 | -
3-ketoacyl-CoA thiolase (2.3.1.16) | 3-oxo-hexanoyl-CoA + coenzyme A(4-) → acetyl-CoA(4-) + butyryl-CoA(4-) | peroxisome | 2.3.1.16 | XP_002553517.1 | -
enoyl-CoA hydratase (4.2.1.17|4.2.1.74) | H2O + (2E)-octenoyl-CoA + 2 H+ → (R)-3-hydroxy-octanoyl-CoA | peroxisome | 4.2.1.17, 4.2.1.74, 1.1.1.35, 2.3.1.16 | XP_002553897.1 or XP_002551843.1 | -
3-hydroxyacyl-CoA dehydrogenase (1.1.1.35|1.1.1.211) | (R)-3-hydroxy-octanoyl-CoA + NAD(1-) → 3-oxo-octanoyl-CoA + 3 H+ + NADH(2-) | peroxisome | 1.1.1.35, 1.1.1.211, 2.3.1.16 | XP_002552003.1 or XP_002553826.1 | -
3-ketoacyl-CoA thiolase (2.3.1.16) | 3-oxo-octanoyl-CoA + coenzyme A(4-) → acetyl-CoA(4-) + hexanoyl-CoA(4-) | peroxisome | 2.3.1.16 | XP_002553517.1 | -
enoyl-CoA hydratase (4.2.1.17|4.2.1.74) | (2E)-decenoyl-CoA + H2O → (R)-3-hydroxy-decanoyl-CoA | mitochondrion | 4.2.1.17, 4.2.1.74, 1.1.1.35, 2.3.1.16 | XP_002553897.1 or XP_002551843.1 | -
3-hydroxyacyl-CoA dehydrogenase (1.1.1.35|1.1.1.211) | (R)-3-hydroxy-decanoyl-CoA + NAD(1-) → 3-oxo-decanoyl-CoA + H+ + NADH(2-) | mitochondrion | 1.1.1.35, 1.1.1.211, 2.3.1.16 | XP_002552003.1 or XP_002553826.1 | -
enoyl-CoA hydratase (4.2.1.17|4.2.1.74) | (2E)-decenoyl-CoA + H2O → (R)-3-hydroxy-decanoyl-CoA | peroxisome | 4.2.1.17, 4.2.1.74, 1.1.1.35, 2.3.1.16 | XP_002553897.1 or XP_002551843.1 | -
3-hydroxyacyl-CoA dehydrogenase (1.1.1.35|1.1.1.211) | (R)-3-hydroxy-decanoyl-CoA + NAD(1-) → 3-oxo-decanoyl-CoA + H+ + NADH(2-) | peroxisome | 1.1.1.35, 1.1.1.211, 2.3.1.16 | XP_002552003.1 or XP_002553826.1 | -
3-ketoacyl-CoA thiolase (2.3.1.16) | 3-oxo-decanoyl-CoA + coenzyme A(4-) → acetyl-CoA(4-) + octanoyl-CoA(4-) | peroxisome | 2.3.1.16 | XP_002553517.1 | -
enoyl-CoA hydratase (4.2.1.17|4.2.1.74) | (2E)-dodecenoyl-CoA + H2O + 2 H+ → (R)-3-hydroxy-lauroyl-CoA | mitochondrion | 4.2.1.17, 4.2.1.74, 1.1.1.35, 2.3.1.16 | XP_002553897.1 or XP_002551843.1 | -
3-hydroxyacyl-CoA dehydrogenase (1.1.1.35|1.1.1.211) | (R)-3-hydroxy-lauroyl-CoA + NAD(1-) → 3-oxo-lauroyl-CoA + H+ + NADH(2-) | mitochondrion | 1.1.1.35, 1.1.1.211, 2.3.1.16 | XP_002552003.1 or XP_002553826.1 | -
enoyl-CoA hydratase (4.2.1.17|4.2.1.74) | (2E)-dodecenoyl-CoA + H2O + 2 H+ → (R)-3-hydroxy-lauroyl-CoA | peroxisome | 4.2.1.17, 4.2.1.74, 1.1.1.35, 2.3.1.16 | XP_002553897.1 or XP_002551843.1 | -
3-hydroxyacyl-CoA dehydrogenase (1.1.1.35|1.1.1.211) | (R)-3-hydroxy-lauroyl-CoA + NAD(1-) → 3-oxo-lauroyl-CoA + H+ + NADH(2-) | peroxisome | 1.1.1.35, 1.1.1.211, 2.3.1.16 | XP_002552003.1 or XP_002553826.1 | -
3-ketoacyl-CoA thiolase (2.3.1.16) | 3-oxo-lauroyl-CoA + coenzyme A(4-) → acetyl-CoA(4-) + decanoyl-CoA | peroxisome | 2.3.1.16 | XP_002553517.1 | -
enoyl-CoA hydratase (4.2.1.17|4.2.1.74) | H2O + (2E)-tetradecenoyl-CoA → (S)-3-hydroxytetradecanoyl-CoA | peroxisome | 4.2.1.17, 4.2.1.74, 1.1.1.35, 2.3.1.16 | XP_002553897.1 or XP_002551843.1 | -
3-hydroxyacyl-CoA dehydrogenase (1.1.1.35|1.1.1.211) | (S)-3-hydroxytetradecanoyl-CoA + NAD(1-) → 3-oxo-tetradecanoyl-CoA + H+ + NADH(2-) | peroxisome | 1.1.1.35, 1.1.1.211, 2.3.1.16 | XP_002552003.1 or XP_002553826.1 | -
3-ketoacyl-CoA thiolase (2.3.1.16) | 3-oxo-tetradecanoyl-CoA + coenzyme A(4-) + 2 H+ → acetyl-CoA(4-) + dodecanoyl-CoA | peroxisome | 2.3.1.16 | XP_002553517.1 | -
enoyl-CoA hydratase (4.2.1.17|4.2.1.74) | (2E)-hexadecenoyl-CoA + H2O → (R)-3-hydroxy-palmitoyl-CoA | mitochondrion | 4.2.1.17, 4.2.1.74, 1.1.1.35, 2.3.1.16 | XP_002553897.1 or XP_002551843.1 | -
3-hydroxyacyl-CoA dehydrogenase (1.1.1.35|1.1.1.211) | (R)-3-hydroxy-palmitoyl-CoA + NAD(1-) → 3-oxo-palmitoyl-CoA + H+ + NADH(2-) | mitochondrion | 1.1.1.35, 1.1.1.211, 2.3.1.16 | XP_002552003.1 or XP_002553826.1 | -
enoyl-CoA hydratase (4.2.1.17|4.2.1.74) | H2O + (2E)-hexadecenoyl-CoA → (R)-3-hydroxy-palmitoyl-CoA | peroxisome | 4.2.1.17, 4.2.1.74, 1.1.1.35, 2.3.1.16 | XP_002553897.1 or XP_002551843.1 | -
3-hydroxyacyl-CoA dehydrogenase (1.1.1.35|1.1.1.211) | (R)-3-hydroxy-palmitoyl-CoA + NAD(1-) → 3-oxo-palmitoyl-CoA + H+ + NADH(2-) | peroxisome | 1.1.1.35, 1.1.1.211, 2.3.1.16 | XP_002552003.1 or XP_002553826.1 | -
3-ketoacyl-CoA thiolase (2.3.1.16) | 3-oxo-palmitoyl-CoA + coenzyme A(4-) → acetyl-CoA(4-) + myristoyl-CoA(4-) | peroxisome | 2.3.1.16 | XP_002553517.1 | -
enoyl-CoA hydratase (4.2.1.17|4.2.1.74) | H2O + (2E)-octadecenoyl-CoA → (R)-3-hydroxy-stearoyl-CoA | peroxisome | 4.2.1.17, 4.2.1.74, 1.1.1.35, 2.3.1.16 | XP_002553897.1 or XP_002551843.1 | -
3-hydroxyacyl-CoA dehydrogenase (1.1.1.35|1.1.1.211) | (R)-3-hydroxy-stearoyl-CoA + NAD(1-) → 3-oxo-stearoyl-CoA + H+ + NADH(2-) | peroxisome | 1.1.1.35, 1.1.1.211, 2.3.1.16 | XP_002552003.1 or XP_002553826.1 | -
3-ketoacyl-CoA thiolase (2.3.1.16) | 3-oxo-stearoyl-CoA + coenzyme A(4-) → acetyl-CoA(4-) + palmitoyl-CoA(4-) | peroxisome | 2.3.1.16 | XP_002553517.1 | -
enoyl-CoA hydratase (4.2.1.17|4.2.1.74) | (2E)-docosenoyl-CoA + H2O → (3S)-3-hydroxy-docosanoyl-CoA(4-) | peroxisome | 4.2.1.17, 4.2.1.74 | XP_002555473.1 | -
3-hydroxyacyl-CoA dehydrogenase (1.1.1.35|1.1.1.211) | (3S)-3-hydroxy-docosanoyl-CoA(4-) + NAD(1-) → 3-oxo-docosanoyl-CoA(4-) + H+ + NADH(2-) | peroxisome | 1.1.1.35, 1.1.1.211, 2.3.1.16 | XP_002552003.1 or XP_002553826.1 | -
3-ketoacyl-CoA thiolase (2.3.1.16) | 3-oxo-docosanoyl-CoA(4-) + coenzyme A(4-) → acetyl-CoA(4-) + icosanoyl-CoA(4-) | peroxisome | 2.3.1.16 | XP_002553517.1 | -
enoyl-CoA hydratase (4.2.1.17|4.2.1.74) | H2O + (2E)-tetracosenoyl-CoA → (R)-3-hydroxy-tetracosanoyl-CoA | peroxisome | 4.2.1.17, 4.2.1.74 | XP_002555473.1 | -
3-hydroxyacyl-CoA dehydrogenase (1.1.1.35|1.1.1.211) | (R)-3-hydroxy-tetracosanoyl-CoA + NAD(1-) → 3-oxo-tetracosanoyl-CoA + H+ + NADH(2-) | peroxisome | 1.1.1.35, 1.1.1.211, 2.3.1.16 | XP_002552003.1 or XP_002553826.1 | -
3-ketoacyl-CoA thiolase (2.3.1.16) | 3-oxo-tetracosanoyl-CoA + coenzyme A(4-) → acetyl-CoA(4-) + behenoyl-CoA(4-) | peroxisome | 2.3.1.16 | XP_002553517.1 | -
enoyl-CoA hydratase (4.2.1.17|4.2.1.74) | (2E,6Z)-tridecadienoyl-CoA + H2O + 2 H+ → (R)-3-hydroxy-(6Z)-tridecenoyl-CoA | peroxisome | 4.2.1.17, 4.2.1.74 | XP_002555473.1 | -
3-hydroxyacyl-CoA dehydrogenase (1.1.1.35|1.1.1.211) | (R)-3-hydroxy-(6Z)-tridecenoyl-CoA + NAD(1-) → 3-oxo-(6Z)-tridecenoyl-CoA + 3 H+ + NADH(2-) | peroxisome | 1.1.1.35, 1.1.1.211, 2.3.1.16 | XP_002552003.1 or XP_002553826.1 | -
3-ketoacyl-CoA thiolase (2.3.1.16) | 3-oxo-(6Z)-tridecenoyl-CoA + coenzyme A(4-) → (4Z)-undecenoyl-CoA + acetyl-CoA(4-) | peroxisome | 2.3.1.16 | XP_002553517.1 | -
enoyl-CoA hydratase (4.2.1.17|4.2.1.74) | (2E,8Z)-pentadecadienoyl-CoA + H2O → (R)-3-hydroxy-(8Z)-pentadecenoyl-CoA | peroxisome | 4.2.1.17, 4.2.1.74 | XP_002555473.1 | -
3-hydroxyacyl-CoA dehydrogenase (1.1.1.35|1.1.1.211) | (R)-3-hydroxy-(8Z)-pentadecenoyl-CoA + NAD(1-) → 3-oxo-(8Z)-pentadecenoyl-CoA + H+ + NADH(2-) | peroxisome | 1.1.1.35, 1.1.1.211, 2.3.1.16 | XP_002552003.1 or XP_002553826.1 | -
3-ketoacyl-CoA thiolase (2.3.1.16) | 3-oxo-(8Z)-pentadecenoyl-CoA + coenzyme A(4-) + 2 H+ → acetyl-CoA(4-) + (6Z)-tridecenoyl-CoA | peroxisome | 2.3.1.16 | XP_002553517.1 | -
enoyl-CoA hydratase (4.2.1.17|4.2.1.74) | (2E,9Z)-tetradecadienoyl-CoA + H2O → (R)-3-hydroxy-(9Z)-tetradecenoyl-CoA | peroxisome | 4.2.1.17, 4.2.1.74, 1.1.1.35, 2.3.1.16 | XP_002553897.1 or XP_002551843.1 | -
3-hydroxyacyl-CoA dehydrogenase (1.1.1.35|1.1.1.211) | (R)-3-hydroxy-(9Z)-tetradecenoyl-CoA + NAD(1-) → 3-oxo-(9Z)-tetradecenoyl-CoA + H+ + NADH(2-) | peroxisome | 1.1.1.35, 1.1.1.211, 2.3.1.16 | XP_002552003.1 or XP_002553826.1 | -
3-ketoacyl-CoA thiolase (2.3.1.16) | 3-oxo-(9Z)-tetradecenoyl-CoA + coenzyme A(4-) → acetyl-CoA(4-) + (7Z)-dodecenoyl-CoA | peroxisome | 2.3.1.16 | XP_002553517.1 | -
enoyl-CoA hydratase (4.2.1.17|4.2.1.74) | (2E,7Z)-dodecadienoyl-CoA + H2O → (R)-3-hydroxy-(7Z)-dodecenoyl-CoA | peroxisome | 4.2.1.17, 4.2.1.74, 1.1.1.35, 2.3.1.16 | XP_002553897.1 or XP_002551843.1 | -
3-hydroxyacyl-CoA dehydrogenase (1.1.1.35|1.1.1.211) | (R)-3-hydroxy-(7Z)-dodecenoyl-CoA + NAD(1-) → 3-oxo-(7Z)-dodecenoyl-CoA + H+ + NADH(2-) | peroxisome | 1.1.1.35, 1.1.1.211, 2.3.1.16 | XP_002552003.1 or XP_002553826.1 | -
3-ketoacyl-CoA thiolase (2.3.1.16) | 3-oxo-(7Z)-dodecenoyl-CoA + coenzyme A(4-) + 2 H+ → acetyl-CoA(4-) + (5Z)-decenoyl-CoA | peroxisome | 2.3.1.16 | XP_002553517.1 | -
enoyl-CoA hydratase (4.2.1.17|4.2.1.74) | (2E,5Z)-decadienoyl-CoA + H2O + 2 H+ → (R)-3-hydroxy-(5Z)-decenoyl-CoA | peroxisome | 4.2.1.17, 4.2.1.74, 1.1.1.35, 2.3.1.16 | XP_002553897.1 or XP_002551843.1 | -
3-hydroxyacyl-CoA dehydrogenase (1.1.1.35|1.1.1.211) | (R)-3-hydroxy-(5Z)-decenoyl-CoA + NAD(1-) → 3-oxo-(5Z)-decenoyl-CoA + 3 H+ + NADH(2-) | peroxisome | 1.1.1.35, 1.1.1.211, 2.3.1.16 | XP_002552003.1 or XP_002553826.1 | -
3-ketoacyl-CoA thiolase (2.3.1.16) | 3-oxo-(5Z)-decenoyl-CoA + coenzyme A(4-) → (3Z)-octenoyl-CoA + acetyl-CoA(4-) | peroxisome | 2.3.1.16 | XP_002553517.1 | -
enoyl-CoA hydratase (4.2.1.17|4.2.1.74) | (2E,10Z)-heptadecadienoyl-CoA + H2O → (R)-3-hydroxy-(10Z)-heptadecenoyl-CoA | peroxisome | 4.2.1.17, 4.2.1.74, 1.1.1.35, 2.3.1.16 | XP_002553897.1 or XP_002551843.1 | -
3-hydroxyacyl-CoA dehydrogenase (1.1.1.35|1.1.1.211) | (R)-3-hydroxy-(10Z)-heptadecenoyl-CoA + NAD(1-) → 3-oxo-(10Z)-heptadecenoyl-CoA + H+ + NADH(2-) | peroxisome | 1.1.1.35, 1.1.1.211, 2.3.1.16 | XP_002552003.1 or XP_002553826.1 | -
3-ketoacyl-CoA thiolase (2.3.1.16) | 3-oxo-(10Z)-heptadecenoyl-CoA + coenzyme A(4-) → acetyl-CoA(4-) + (8Z)-pentadecenoyl-CoA | peroxisome | 2.3.1.16 | XP_002553517.1 | -
enoyl-CoA hydratase (4.2.1.17|4.2.1.74) | (2E,4E)-undecadienoyl-CoA + H2O + 2 H+ → (R)-3-hydroxy-(4E)-undecenoyl-CoA | peroxisome | 4.2.1.17, 4.2.1.74, 1.1.1.35, 2.3.1.16 | XP_002553897.1 or XP_002551843.1 | -
3-hydroxyacyl-CoA dehydrogenase (1.1.1.35|1.1.1.211) | (R)-3-hydroxy-(4E)-undecenoyl-CoA + NAD(1-) → 3-oxo-(4E)-undecenoyl-CoA + H+ + NADH(2-) | peroxisome | 1.1.1.35, 1.1.1.211, 2.3.1.16 | XP_002552003.1 or XP_002553826.1 | -
3-ketoacyl-CoA thiolase (2.3.1.16) | 3-oxo-(4E)-undecenoyl-CoA + coenzyme A(4-) → acetyl-CoA(4-) + (2E)-nonenoyl-CoA + 2 H+ | peroxisome | 2.3.1.16 | XP_002553517.1 | -
enoyl-CoA hydratase (4.2.1.17|4.2.1.74) | H2O + (2E)-nonenoyl-CoA → (R)-3-hydroxy-nonanoyl-CoA | peroxisome | 4.2.1.17, 4.2.1.74, 1.1.1.35, 2.3.1.16 | XP_002553897.1 or XP_002551843.1 | -
3-hydroxyacyl-CoA dehydrogenase (1.1.1.35|1.1.1.211) | (R)-3-hydroxy-nonanoyl-CoA + NAD(1-) → 3-oxo-nonanoyl-CoA + H+ + NADH(2-) | peroxisome | 1.1.1.35, 1.1.1.211, 2.3.1.16 | XP_002552003.1 or XP_002553826.1 | -
3-ketoacyl-CoA thiolase (2.3.1.16) | 3-oxo-nonanoyl-CoA + coenzyme A(4-) → acetyl-CoA(4-) + heptanoyl-CoA | peroxisome | 2.3.1.16 | XP_002553517.1 | -
enoyl-CoA hydratase (4.2.1.17|4.2.1.74) | (2E,10E)-heptadecadienoyl-CoA + H2O → (R)-3-hydroxy-(10E)-heptadecenoyl-CoA | peroxisome | 4.2.1.17, 4.2.1.74, 1.1.1.35, 2.3.1.16 | XP_002553897.1 or XP_002551843.1 | -
3-hydroxyacyl-CoA dehydrogenase (1.1.1.35|1.1.1.211) | (R)-3-hydroxy-(10E)-heptadecenoyl-CoA + NAD(1-) → 3-oxo-(10E)-heptadecenoyl-CoA + H+ + NADH(2-) | peroxisome | 1.1.1.35, 1.1.1.211, 2.3.1.16 | XP_002552003.1 or XP_002553826.1 | -
3-ketoacyl-CoA thiolase (2.3.1.16) | 3-oxo-(10E)-heptadecenoyl-CoA + coenzyme A(4-) → acetyl-CoA(4-) + (8E)-pentadecenoyl-CoA | peroxisome | 2.3.1.16 | XP_002553517.1 | -
enoyl-CoA hydratase (4.2.1.17|4.2.1.74) | (2E,8E)-pentadecadienoyl-CoA + H2O → (R)-3-hydroxy-(8E)-pentadecenoyl-CoA | peroxisome | 4.2.1.17, 4.2.1.74, 1.1.1.35, 2.3.1.16 | XP_002553897.1 or XP_002551843.1 | -
3-hydroxyacyl-CoA dehydrogenase (1.1.1.35|1.1.1.211) | (R)-3-hydroxy-(8E)-pentadecenoyl-CoA + NAD(1-) → 3-oxo-(8E)-pentadecenoyl-CoA + H+ + NADH(2-) | peroxisome | 1.1.1.35, 1.1.1.211, 2.3.1.16 | XP_002552003.1 or XP_002553826.1 | -
3-ketoacyl-CoA thiolase (2.3.1.16) | 3-oxo-(8E)-pentadecenoyl-CoA + coenzyme A(4-) → acetyl-CoA(4-) + (6E)-tridecenoyl-CoA | peroxisome | 2.3.1.16 | XP_002553517.1 | -
enoyl-CoA hydratase (4.2.1.17|4.2.1.74) | (2E,6E)-tridecadienoyl-CoA + H2O → (R)-3-hydroxy-(6E)-tridecenoyl-CoA | peroxisome | 4.2.1.17, 4.2.1.74, 1.1.1.35, 2.3.1.16 | XP_002553897.1 or XP_002551843.1 | -
3-hydroxyacyl-CoA dehydrogenase (1.1.1.35|1.1.1.211) | (R)-3-hydroxy-(6E)-tridecenoyl-CoA + NAD(1-) → 3-oxo-(6E)-tridecenoyl-CoA + H+ + NADH(2-) | peroxisome | 1.1.1.35, 1.1.1.211, 2.3.1.16 | XP_002552003.1 or XP_002553826.1 | -
3-ketoacyl-CoA thiolase (2.3.1.16) | 3-oxo-(6E)-tridecenoyl-CoA + coenzyme A(4-) → (4E)-undecenoyl-CoA + acetyl-CoA(4-) | peroxisome | 2.3.1.16 | XP_002553517.1 | -
enoyl-CoA hydratase (4.2.1.17|4.2.1.74) | H2O + (2E)-pentenoyl-CoA → (R)-3-hydroxy-pentanoyl-CoA | peroxisome | 4.2.1.17, 4.2.1.74, 1.1.1.35, 2.3.1.16 | XP_002553897.1 or XP_002551843.1 | -
3-hydroxyacyl-CoA dehydrogenase (1.1.1.35|1.1.1.211) | (R)-3-hydroxy-pentanoyl-CoA + NAD(1-) → 3-oxo-pentanoyl-CoA + H+ + NADH(2-) | peroxisome | 1.1.1.35, 1.1.1.211, 2.3.1.16 | XP_002552003.1 or XP_002553826.1 | -
3-ketoacyl-CoA thiolase (2.3.1.16) | 3-oxo-pentanoyl-CoA + coenzyme A(4-) → propionyl-CoA(4-) + acetyl-CoA(4-) | peroxisome | 2.3.1.16 | XP_002553517.1 | -
enoyl-CoA hydratase (4.2.1.17|4.2.1.74) | H2O + (2E)-heptenoyl-CoA + 2 H+ → (R)-3-hydroxy-heptanoyl-CoA | peroxisome | 4.2.1.17, 4.2.1.74, 1.1.1.35, 2.3.1.16 | XP_002553897.1 or XP_002551843.1 | -
3-hydroxyacyl-CoA dehydrogenase (1.1.1.35|1.1.1.211) | (R)-3-hydroxy-heptanoyl-CoA + NAD(1-) → 3-oxo-heptanoyl-CoA + H+ + NADH(2-) | peroxisome | 1.1.1.35, 1.1.1.211, 2.3.1.16 | XP_002552003.1 or XP_002553826.1 | -
3-ketoacyl-CoA thiolase (2.3.1.16) | 3-oxo-heptanoyl-CoA + coenzyme A(4-) → acetyl-CoA(4-) + pentanoyl-CoA(4-) | peroxisome | 2.3.1.16 | XP_002553517.1 | -
enoyl-CoA hydratase (4.2.1.17|4.2.1.74) | H2O + (2E)-undecenoyl-CoA → (R)-3-hydroxy-undecanoyl-CoA | peroxisome | 4.2.1.17, 4.2.1.74, 1.1.1.35, 2.3.1.16 | XP_002553897.1 or XP_002551843.1 | -
3-hydroxyacyl-CoA dehydrogenase (1.1.1.35|1.1.1.211) | (R)-3-hydroxy-undecanoyl-CoA + NAD(1-) → 3-oxo-undecanoyl-CoA + H+ + NADH(2-) | peroxisome | 1.1.1.35, 1.1.1.211, 2.3.1.16 | XP_002552003.1 or XP_002553826.1 | -
3-ketoacyl-CoA thiolase (2.3.1.16) | 3-oxo-undecanoyl-CoA + coenzyme A(4-) → acetyl-CoA(4-) + nonanoyl-CoA | peroxisome | 2.3.1.16 | XP_002553517.1 | -
enoyl-CoA hydratase (4.2.1.17|4.2.1.74) | H2O + (2E)-tridecenoyl-CoA → (R)-3-hydroxy-tridecanoyl-CoA | peroxisome | 4.2.1.17, 4.2.1.74, 1.1.1.35, 2.3.1.16 | XP_002553897.1 or XP_002551843.1 | -
3-hydroxyacyl-CoA dehydrogenase (1.1.1.35|1.1.1.211) | (R)-3-hydroxy-tridecanoyl-CoA + NAD(1-) → 3-oxo-tridecanoyl-CoA + H+ + NADH(2-) | peroxisome | 1.1.1.35, 1.1.1.211, 2.3.1.16 | XP_002552003.1 or XP_002553826.1 | -
3-ketoacyl-CoA thiolase (2.3.1.16) | 3-oxo-tridecanoyl-CoA + coenzyme A(4-) → acetyl-CoA(4-) + undecanoyl-CoA | peroxisome | 2.3.1.16 | XP_002553517.1 | -
enoyl-CoA hydratase (4.2.1.17|4.2.1.74) | H2O + (2E)-pentadecenoyl-CoA → (R)-3-hydroxy-pentadecanoyl-CoA | peroxisome | 4.2.1.17, 4.2.1.74, 1.1.1.35, 2.3.1.16 | XP_002553897.1 or XP_002551843.1 | -
3-hydroxyacyl-CoA dehydrogenase (1.1.1.35|1.1.1.211) | (R)-3-hydroxy-pentadecanoyl-CoA + NAD(1-) → 3-oxo-pentadecanoyl-CoA + H+ + NADH(2-) | peroxisome | 1.1.1.35, 1.1.1.211, 2.3.1.16 | XP_002552003.1 or XP_002553826.1 | -
3-ketoacyl-CoA thiolase (2.3.1.16) | 3-oxo-pentadecanoyl-CoA + coenzyme A(4-) → acetyl-CoA(4-) + tridecanoyl-CoA | peroxisome | 2.3.1.16 | XP_002553517.1 | -
enoyl-CoA hydratase (4.2.1.17|4.2.1.74) | H2O + (2E)-heptadecenoyl-CoA → (R)-3-hydroxy-heptadecanoyl-CoA | peroxisome | 4.2.1.17, 4.2.1.74, 1.1.1.35, 2.3.1.16 | XP_002553897.1 or XP_002551843.1 | -
3-hydroxyacyl-CoA dehydrogenase (1.1.1.35|1.1.1.211) | (R)-3-hydroxy-heptadecanoyl-CoA + NAD(1-) → 3-oxo-heptadecanoyl-CoA + H+ + NADH(2-) | peroxisome | 1.1.1.35, 1.1.1.211, 2.3.1.16 | XP_002552003.1 or XP_002553826.1 | -
3-ketoacyl-CoA thiolase (2.3.1.16) | 3-oxo-heptadecanoyl-CoA + coenzyme A(4-) → acetyl-CoA(4-) + pentadecanoyl-CoA | peroxisome | 2.3.1.16 | XP_002553517.1 | -
enoyl-CoA hydratase (4.2.1.17|4.2.1.74)_0_1_1_1_1_0_1_1_1_1_0_1_1_1_1_0_1_1_1_1_0_1_1_1_1 | (2E)-octadecenoyl-CoA + H2O → (R)-3-hydroxy-stearoyl-CoA | mitochondrion | 4.2.1.17, 4.2.1.74, 1.1.1.35, 2.3.1.16 | XP_002553897.1 or XP_002551843.1 | -
3-hydroxyacyl-CoA dehydrogenase (1.1.1.35|1.1.1.211)_0_1_1_1_1_0_1_1_1_1_0_1_1_1_1_0_1_1_1_1_0_1_1_1_1 | (R)-3-hydroxy-stearoyl-CoA + NAD(1-) → 3-oxo-stearoyl-CoA + H+ + NADH(2-) | mitochondrion | 1.1.1.35, 1.1.1.211, 2.3.1.16 | XP_002552003.1 or XP_002553826.1 | -